Pentose phosphate pathway in Pseudomonas fragi B25
Subsystem of AGORA2 Pseudomonas fragi B25, a genome-scale metabolic model of Pseudomonas fragi B25, version 2.01. It holds 22 reactions and 19 genes.
Reactions are grouped by the subsystem they have in other AGORA2 strains.

1. 5-dehydro-D-gluconate reductase, EC 1.1.1.69
   5-Dehydro-D-gluconate + H+ + NADPH ⇌ D-gluconate + NADP+  (cytoplasm)
   Genes: O5A_RS0109315
   MetaNetX MNXR7181

2. gluconate 2-dehydrogenase (acceptor), EC 1.1.99.3
   FAD + D-gluconate → 2-Dehydro-D-gluconate + FADH2  (cytoplasm)
   Genes: O5A_RS0118990 or O5A_RS0118995 or O5A_RS0118985
   MetaNetX MNXR82947

3. D-Glucono-1,5-lactone lactonohydrolase, EC 3.1.1.17
   Gluconolactone + H2O ⇌ D-gluconate + H+  (cytoplasm)
   Genes: O5A_RS0105505
   MetaNetX MNXR5689

4. gluconokinase, EC 2.7.1.12
   ATP + D-gluconate → 6-Phospho-D-gluconate + ADP + H+  (cytoplasm)
   Genes: O5A_RS0115430
   Rhea 19436; KEGG R01737; MetaNetX MNXR100390

5. 6-phosphogluconate dehydratase, EC 4.2.1.12
   6-Phospho-D-gluconate → 2-Dehydro-3-deoxy-D-gluconate 6-phosphate + H2O  (cytoplasm)
   Genes: O5A_RS0115280
   MetaNetX MNXR1874

6. 2-dehydro-3-deoxy-D-gluconate-6-phosphate, EC 4.1.2.14
   2-Dehydro-3-deoxy-D-gluconate 6-phosphate ⇌ Glyceraldehyde 3-phosphate + Pyruvate  (cytoplasm)
   Genes: O5A_RS0115355 and O5A_RS0115355
   MetaNetX MNXR55318

7. Transaldolase, EC 2.2.1.2
   Glyceraldehyde 3-phosphate + Sedoheptulose 7-phosphate ⇌ D-Erythrose 4-phosphate + D-Fructose 6-phosphate  (cytoplasm)
   Genes: O5A_RS0106910
   KEGG R01827; MetaNetX MNXR104715

8. Sedoheptulose 1,7-bisphosphate D-glyceraldehyde-3-phosphate-lyase, EC 4.1.2.13
   Sedoheptulose 1,7-bisphosphate ⇌ Dihydroxyacetone phosphate + D-Erythrose 4-phosphate  (cytoplasm)
   Genes: O5A_RS0117480
   MetaNetX MNXR2186

9. Transketolase, EC 2.2.1.1
   D-Erythrose 4-phosphate + D-xylulose 5-phosphate(2-) ⇌ D-Fructose 6-phosphate + Glyceraldehyde 3-phosphate  (cytoplasm)
   Genes: O5A_RS0117500
   KEGG R01830; MetaNetX MNXR104869

10. Transketolase, EC 2.2.1.1
   alpha-D-Ribose 5-phosphate + D-xylulose 5-phosphate(2-) ⇌ Glyceraldehyde 3-phosphate + Sedoheptulose 7-phosphate  (cytoplasm)
   Genes: O5A_RS0117500
   MetaNetX MNXR104868

11. Phosphogluconate Dehydrogenase, EC 1.1.1.351, 1.1.1.44
   6-Phospho-D-gluconate + NADP+ → CO2 + NADPH + D-ribulose 5-phosphate(2-)  (cytoplasm)
   Genes: O5A_RS0116915
   Rhea 10119; KEGG R01528; MetaNetX MNXR100389

12. Ribulose 5-Phosphate 3-Epimerase, EC 5.1.3.1
   D-ribulose 5-phosphate(2-) ⇌ D-xylulose 5-phosphate(2-)  (cytoplasm)
   Genes: O5A_RS0117075
   KEGG R01529; MetaNetX MNXR104083

13. Ribose-5-Phosphate Isomerase, EC 5.3.1.6
   alpha-D-Ribose 5-phosphate ⇌ D-ribulose 5-phosphate(2-)  (cytoplasm)
   Genes: O5A_RS0118910
   MetaNetX MNXR104084

14. phosphogluconate dehydrogenase, NAD-dependent
   6-Phospho-D-gluconate + NAD+ → CO2 + NADH + D-ribulose 5-phosphate(2-)  (cytoplasm)
   Genes: O5A_RS0116915
   MetaNetX MNXR22552

15. Deoxyribokinase, EC 2.7.1.15
   ATP + 2-deoxy-D-ribose → 2-deoxy-D-ribose 5-phosphate(2-) + ADP + H+  (cytoplasm)
   Genes: O5A_RS0111870
   Rhea 30874; KEGG R02750; MetaNetX MNXR97781

16. beta-D-Glucose-6-phosphateNADP+ 1-oxoreductase, EC 1.1.1.49
   beta-D-glucose 6-phosphate + NADP+ ⇌ 6-phospho-D-glucono-1,5-lactone + H+ + NADPH  (cytoplasm)
   Genes: O5A_RS0115345 or O5A_RS0116920
   MetaNetX MNXR2456

17. Glucose 6-Phosphate Dehydrogenase, EC 1.1.1.363, 1.1.1.49
   D-Glucose 6-phosphate + NADP+ ⇌ 6-phospho-D-glucono-1,5-lactone + H+ + NADPH  (cytoplasm)
   Genes: O5A_RS0116920 or O5A_RS0115345
   Rhea 15844; KEGG R00835; MetaNetX MNXR99907

18. 6-Phosphogluconolactonase, EC 3.1.1.31
   6-phospho-D-glucono-1,5-lactone + H2O → 6-Phospho-D-gluconate + H+  (cytoplasm)
   Genes: O5A_RS0115350
   Rhea 12559; KEGG R02035; MetaNetX MNXR102539

19. Glucose dehydrogenase (ubiquinone-8 as acceptor), periplasmatic
   D-glucose [periplasm] + H2O [periplasm] + Ubiquinone-8 [cytoplasm] → D-gluconate [periplasm] + H+ [periplasm] + Ubiquinol-8 [cytoplasm]

20. Ribokinase, EC 2.7.1.15
   ATP + D-ribose → ADP + H+ + alpha-D-Ribose 5-phosphate  (cytoplasm)
   Genes: O5A_RS0111870
   MetaNetX MNXR103431

21. Phosphoribosylpyrophosphate Synthetase, EC 2.7.6.1
   ATP + alpha-D-Ribose 5-phosphate ⇌ AMP + H+ + 5-Phospho-alpha-D-ribose 1-diphosphate  (cytoplasm)
   Genes: O5A_RS0113610
   MetaNetX MNXR103215

22. L-ribulokinase (L-ribulose), EC 2.7.1.16
   ATP + L-Ribulose → ADP + H+ + L-Ribulose 5-phosphate  (cytoplasm)
   MetaNetX MNXR5448